One subsystem of target_model_Cluster09_nrps_t1pks (kaist-sbml/gem), a genome-scale metabolic model of an organism or community that the file does not name: 6 reactions and 34 genes.

1. methylmalonyl-CoA mutase
   Succinyl-CoA ⇌ (R)-Methylmalonyl-CoA  (cytoplasm)
   Genes: SAP1_RS10765 or SAP1_RS10760 or SAP1_RS15145 or SAP1_RS10110 or SAP1_RS17555 or SAP1_RS14775

2. methylmalonyl-CoA epimerase, EC 5.1.99.1
   (R)-Methylmalonyl-CoA ⇌ (S)-Methylmalonyl-CoA  (cytoplasm)
   Genes: SAP1_RS14900

3. methylmalonate-semialdehyde dehydrogenase (malonic semialdehyde), EC 1.2.1, 1.2.1.18, 1.2.1.27
   NAD+ + CoA + Malonate semialdehyde → NADH + Acetyl-CoA + CO2  (cytoplasm)
   Genes: SAP1_RS17825 or SAP1_RS33980 or SAP1_RS13545 or SAP1_RS13635 or SAP1_RS27635 or SAP1_RS35785 or SAP1_RS30250 or SAP1_RS04430 or SAP1_RS24095 or SAP1_RS17380 or SAP1_RS08625 or SAP1_RS19705 or SAP1_RS36740 or SAP1_RS13490 or SAP1_RS34645 or SAP1_RS36865 or SAP1_RS25945 or SAP1_RS36965

4. methylmalonate-semialdehyde dehydrogenase (methymalonate semialdehyde)
   (S)-Methylmalonate semialdehyde + NAD+ + CoA → Propanoyl-CoA + CO2 + NADH  (cytoplasm)
   Genes: SAP1_RS17825 or SAP1_RS33980 or SAP1_RS13545 or SAP1_RS13635 or SAP1_RS27635 or SAP1_RS35785 or SAP1_RS30250 or SAP1_RS04430 or SAP1_RS24095 or SAP1_RS17380 or SAP1_RS08625 or SAP1_RS19705 or SAP1_RS36740 or SAP1_RS13490 or SAP1_RS34645 or SAP1_RS36865 or SAP1_RS25945 or SAP1_RS36965

5. propionyl-CoA carboxylase, EC 6.4.1.3
   Propanoyl-CoA + Bicarbonate + ATP → (S)-Methylmalonyl-CoA + ADP + H+ + Phosphate  (cytoplasm)
   Genes: (SAP1_RS20055 and SAP1_RS14135 and SAP1_RS17305 and SAP1_RS12080 and SAP1_RS27305 and SAP1_RS20050 and SAP1_RS34505 and SAP1_RS17330 and SAP1_RS27300) or (SAP1_RS20055 and SAP1_RS14135 and SAP1_RS17305 and SAP1_RS12080 and SAP1_RS27305 and SAP1_RS20050 and SAP1_RS34505 and SAP1_RS17330 and SAP1_RS27300) or SAP1_RS20050 or SAP1_RS34505 or SAP1_RS17330 or SAP1_RS27300

6. methylmalonate-semialdehyde dehydrogenase (methymalonate semialdehyde, non-decarboxylating)
   (S)-Methylmalonate semialdehyde + NAD+ + CoA → (R)-Methylmalonyl-CoA + H+ + NADH  (cytoplasm)
   Genes: SAP1_RS17825 or SAP1_RS33980 or SAP1_RS13545 or SAP1_RS13635 or SAP1_RS27635 or SAP1_RS35785 or SAP1_RS30250 or SAP1_RS04430 or SAP1_RS24095 or SAP1_RS17380 or SAP1_RS08625 or SAP1_RS19705 or SAP1_RS36740 or SAP1_RS13490 or SAP1_RS34645 or SAP1_RS36865 or SAP1_RS25945 or SAP1_RS36965

Subsystem: Propanoate Metabolism